One subsystem of 1327635.0 (lanl/friendlyNets), a genome-scale metabolic model of Sphingomonas psychrotolerans: 38 reactions and 32 genes.
The model file names no subsystems; reactions are grouped by the subsystem or pathway that their identifiers have in BiGG, VMH, KEGG or MetaCyc, so a group may be only a fragment of its pathway.

reaction | equation | compartment | EC | gene rule | PMID
ATP:CMP phosphotransferase | CMP + ATP + H+ ⇌ CDP + ADP | cytosol | 2.7.4.14, 2.7.4.25 | WP_100283943.1 | -
2'-Deoxycytidine diphosphate:oxidized-thioredoxin 2'-oxidoreductase | CDP + trdrd → H2O + dCDP + trdox | cytosol | 1.17.4.1 | WP_100283220.1 or WP_100283226.1 | -
ATP:dCDP phosphotransferase | dCDP + ATP ⇌ dCTP + ADP | cytosol | 2.7.4.6 | WP_100281070.1 | -
dCTP aminohydrolase | H2O + H+ + dCTP → NH3 + dUTP | cytosol | 3.5.4.13 | WP_100281528.1 | -
ATP:dUDP phosphotransferase | dUDP + ATP ⇌ dUTP + ADP | cytosol | 2.7.4.6 | WP_100281070.1 | -
dUTP nucleotidohydrolase | H2O + dUTP → PPi + 2 H+ + dUMP | cytosol | 3.6.1.19, 3.6.1.23 | WP_100284095.1 | -
ATP:dUMP phosphotransferase | ATP + H+ + dUMP ⇌ ADP + dUDP | cytosol | 2.7.4.4, 2.7.4.9 | WP_100281906.1 | -
2'-Deoxyuridine 5'-monophosphate phosphohydrolase | H2O + dUMP → Phosphate + Deoxyuridine | cytosol | 3.1.3.5 | WP_100281425.1 or WP_100284522.1 or WP_100281425.1 or WP_100281226.1 or WP_100282732.1 | -
ATP:deoxyuridine 5'-phosphotransferase | Deoxyuridine + ATP → dUMP + ADP + H+ | cytosol | 2.7.1.21 | WP_100282950.1 | -
5,10-Methylenetetrahydrofolate:dUMP C-methyltransferase | 5-10-Methylenetetrahydrofolate + dUMP → dTMP + Dihydrofolate | cytosol | 2.1.1.45 | WP_100284387.1 | -
Thymidylate 5'-phosphohydrolase | dTMP + H2O → Thymidine + Phosphate | cytosol | 3.1.3.35, 3.1.3.5 | WP_100281226.1 or WP_100282732.1 or WP_100284522.1 or WP_100281425.1 | -
ATP:thymidine 5'-phosphotransferase | ATP + Thymidine → ADP + H+ + dTMP | cytosol | 2.7.1.21 | WP_100282950.1 | -
ATP:dTMP phosphotransferase | ATP + H+ + dTMP ⇌ ADP + dTDP | cytosol | 2.7.4.12, 2.7.4.13, 2.7.4.9 | WP_100281906.1 | -
ATP:dTDP phosphotransferase | ATP + dTDP ⇌ ADP + TTP | cytosol | 2.7.4.6 | WP_100281070.1 | -
ATP:dCMP phosphotransferase | dCMP + ATP + H+ ⇌ ADP + dCDP | cytosol | 2.7.4.14, 2.7.4.25 | WP_100283943.1 | -
NADPH:oxidized-thioredoxin oxidoreductase | NADPH + H+ + trdox ⇌ NADP + trdrd | cytosol | 1.6.4.5, 1.8.1.9 | WP_100283596.1 or WP_100284657.1 or WP_100281558.1 or WP_100280924.1 or WP_100281627.1 | -
2'-Deoxyuridine 5'-diphosphate:oxidized-thioredoxin 2'-oxidoreductase | UDP + trdrd → H2O + dUDP + trdox | cytosol | 1.17.4.1 | WP_100283220.1 or WP_100283226.1 | -
ATP:CDP phosphotransferase | ATP + CDP ⇌ ADP + CTP | cytosol | 2.7.4.6 | WP_100281070.1 | -
CTP aminohydrolase | H2O + CTP + H+ → NH3 + UTP | cytosol | 3.5.4.13 | WP_100281528.1 | -
Uridine triphosphate pyrophosphohydrolase | H2O + UTP → PPi + 2 H+ + UMP | cytosol | 3.6.1.19, 3.6.1.8 | WP_100281208.1 | -
Uridine 5'-monophosphate phosphohydrolase | H2O + UMP → Uridine + Phosphate | cytosol | 3.1.3.5 | WP_100284522.1 or WP_100281425.1 or WP_100281226.1 or WP_100282732.1 | -
ATP:UMP phosphotransferase | ATP + H+ + UMP ⇌ ADP + UDP | cytosol | 2.7.4.14, 2.7.4.22, 2.7.4.4 | WP_100281286.1 | -
UTP:L-glutamine amido-ligase (ADP-forming) | H2O + ATP + L-Glutamine + UTP → ADP + Phosphate + L-Glutamate + CTP + 2 H+ | cytosol | 6.3.4.2 | WP_100281316.1 | -
CTP diphosphohydrolase (diphosphate-forming) | H2O + CTP → PPi + CMP + 2 H+ | cytosol | 3.6.1.-, 3.6.1.65, 3.6.1.8 | WP_100281208.1 | -
UTP:ammonia ligase(ADP-forming) | ATP + NH3 + UTP → ADP + Phosphate + CTP + 2 H+ | cytosol | 6.3.4.2 | WP_100281316.1 | -
ATP:UDP phosphotransferase | ATP + UDP ⇌ ADP + UTP | cytosol | 2.7.4.6 | WP_100281070.1 | -
ATP:2'-deoxy-5-hydroxymethylcytidine-5'-diphosphate phosphotransferase | 2'-Deoxy-5-hydroxymethylcytidine-5'-diphosphate + ATP → 2'-Deoxy-5-hydroxymethylcytidine-5'-triphosphate + ADP | cytosol | 2.7.4.6 | WP_100281070.1 | -
2'-Deoxycytidine 5'-monophosphate phosphohydrolase | H2O + dCMP → Deoxycytidine + Phosphate | cytosol | 3.1.3.-, 3.1.3.5 | WP_100284522.1 or WP_100281226.1 or WP_100282732.1 or WP_100281425.1 | -
Deoxycytidine aminohydrolase | H2O + H+ + Deoxycytidine → NH3 + Deoxyuridine | cytosol | 3.5.4.14, 3.5.4.5 | WP_100281527.1 | -
Orotidine-5'-phosphate:diphosphate phospho-alpha-D-ribosyl-transferase | PRPP + Orotate → PPi + H+ + Orotidylic acid | cytosol | 2.4.2.10 | WP_100283075.1 | -
orotidine-5'-phosphate carboxy-lyase (UMP-forming) | Orotidylic acid + H+ → UMP + CO2 | cytosol | 4.1.1.23 | WP_100281235.1 | -
(S)-Dihydroorotate amidohydrolase | H2O + S-Dihydroorotate ⇌ N-Carbamoyl-L-aspartate + H+ | cytosol | 3.5.2.3 | WP_100283157.1 or WP_100280573.1 | -
Cytidine-5'-monophosphate phosphohydrolase | H2O + CMP → Cytidine + Phosphate | cytosol | 3.1.3.5, 3.1.3.91 | WP_100281425.1 or WP_100284522.1 or WP_100281226.1 or WP_100282732.1 | -
Cytidine aminohydrolase | H2O + H+ + Cytidine → NH3 + Uridine | cytosol | 3.5.4.5 | WP_100281527.1 | -
P1,P4-bis(5'-uridyl)-tetraphosphate uridylohydrolase | UppppU + H2O → UTP + H+ + UMP | cytosol | 3.6.1.17 | WP_100283487.1 | -
hydrogen-carbonate:L-glutamine amido-ligase (ADP-forming, carbamate-phosphorylating) | H2O + 2 ATP + L-Glutamine + H2CO3 → 2 ADP + Phosphate + L-Glutamate + 2 H+ + Carbamoylphosphate | cytosol | 6.3.5.5 | (WP_158298828.1 or WP_100281274.1) and WP_100281276.1 | -
Carbamoyl-phosphate:L-aspartate carbamoyltransferase | L-Aspartate + Carbamoylphosphate → Phosphate + H+ + N-Carbamoyl-L-aspartate | cytosol | 2.1.3.2 | WP_100280574.1 | -
3-hydroxypropionate:NADP+ oxidoreductase | Hydracrylic acid + NADP ⇌ NADPH + H+ + 3-Oxopropanoate | cytosol | 1.1.1.-, 1.1.1.298 | WP_100282697.1 | -

Genes: WP_100283943.1, WP_100281070.1, WP_100284522.1, WP_100281226.1, WP_100282732.1, WP_100281425.1, WP_100281235.1, WP_100283075.1, WP_100283157.1, WP_100280573.1, WP_100281208.1, WP_100282950.1, WP_100281316.1, WP_100280574.1, WP_100283487.1, WP_100281528.1, WP_158298828.1, WP_100281274.1, WP_100281276.1, WP_100281906.1, WP_100281527.1, WP_100283220.1, WP_100283226.1, WP_100281286.1, WP_100284095.1, WP_100283596.1, WP_100284657.1, WP_100281558.1, WP_100280924.1, WP_100281627.1, WP_100284387.1, WP_100282697.1

Subsystem: Pyrimidine metabolism